# Biosynthesis of amino acids - Rhinolophus ferrumequinum (greater horseshoe bat)
KEGG pathway rfq01230
Organism: Rhinolophus ferrumequinum (greater horseshoe bat) (Eukaryotes > Animals > Mammals > Chiroptera)
Projected from a reference pathway through KEGG orthologs, so not all of it need apply to this organism.
Class: Pathway map

## Glycolysis, core module involving three-carbon compounds (module M00002, complete in this genome)
1. Glycerone phosphate <=> D-Glyceraldehyde 3-phosphate. D-Glyceraldehyde 3-phosphate <=> Glycerone phosphate (R01015, EC 5.3.1.1). Catalysed by triosephosphate isomerase (TIM): TPI1 (117028939).
2. D-Glyceraldehyde 3-phosphate <=> 3-Phospho-D-glyceroyl phosphate. D-Glyceraldehyde 3-phosphate + Orthophosphate + NAD+ <=> 3-Phospho-D-glyceroyl phosphate + NADH + H+ (R01061, EC 1.2.1.12). Catalysed by glyceraldehyde 3-phosphate dehydrogenase (phosphorylating): 117018745, GAPDH (117029238), 117029436, 117037294, 117037790.
3. 3-Phospho-D-glyceroyl phosphate <=> 3-Phospho-D-glycerate. ATP + 3-Phospho-D-glycerate <=> ADP + 3-Phospho-D-glyceroyl phosphate (R01512, EC 2.7.2.3). Catalysed by phosphoglycerate kinase: PGK2 (117020729), 117026843, PGK1 (117028029).
4. 3-Phospho-D-glycerate <=> 2-Phospho-D-glycerate. 2-Phospho-D-glycerate <=> 3-Phospho-D-glycerate (R01518, EC 5.4.2.11). Catalysed by 2,3-bisphosphoglycerate-dependent phosphoglycerate mutase: PGAM2 (117012262), PGAM1 (117036246).
5. 2-Phospho-D-glycerate <=> Phosphoenolpyruvate. 2-Phospho-D-glycerate <=> Phosphoenolpyruvate + H2O (R00658, EC 4.2.1.11). Catalysed by enolase 1/2/3: ENO3 (117014087), 117026815, ENO1 (117026968), ENO2 (117027996); enolase 4: ENO4 (117036145).
6. Phosphoenolpyruvate => Pyruvate. ATP + Pyruvate <=> ADP + Phosphoenolpyruvate (R00200, EC 2.7.1.40). Catalysed by pyruvate kinase: PKM (117023019); pyruvate kinase isozymes R/L: PKLR (117014390).

## Urea cycle (module M00029, complete in this genome)
1. Ammonia => Carbamoyl phosphate. 2 ATP + Ammonia + CO2 + H2O <=> 2 ADP + Orthophosphate + Carbamoyl phosphate (R00149, EC 6.3.4.16). Catalysed by carbamoyl-phosphate synthase (ammonia): CPS1 (117025658).
2. Carbamoyl phosphate + L-Ornithine => L-Citrulline. Carbamoyl phosphate + L-Ornithine <=> Orthophosphate + L-Citrulline (R01398, EC 2.1.3.3). Catalysed by ornithine carbamoyltransferase: OTC (117021274).
3. L-Citrulline + L-Aspartate => N-(L-Arginino)succinate. ATP + L-Citrulline + L-Aspartate <=> AMP + Diphosphate + N-(L-Arginino)succinate (R01954, EC 6.3.4.5). Catalysed by argininosuccinate synthase: ASS1 (117031852).
4. N-(L-Arginino)succinate => L-Arginine + Fumarate. N-(L-Arginino)succinate <=> Fumarate + L-Arginine (R01086, EC 4.3.2.1). Catalysed by argininosuccinate lyase: ASL (117024914).
5. L-Arginine => L-Ornithine + Urea. L-Arginine + H2O <=> L-Ornithine + Urea (R00551, EC 3.5.3.1). Catalysed by arginase: ARG1 (117020787), ARG2 (117022911).

## Pentose phosphate pathway, non-oxidative phase, fructose-6P => ribose-5P (module M00007, complete in this genome)
1. D-Fructose 6-phosphate + D-Glyceraldehyde 3-phosphate <=> D-Erythrose 4-phosphate + D-Xylulose 5-phosphate (R01067, EC 2.2.1.1). Catalysed by transketolase: TKTL1 (117025608), TKT (117036841), TKTL2 (117038204).
2. D-Erythrose 4-phosphate + D-Fructose 6-phosphate <=> Sedoheptulose 7-phosphate + D-Glyceraldehyde 3-phosphate. Sedoheptulose 7-phosphate + D-Glyceraldehyde 3-phosphate <=> D-Erythrose 4-phosphate + D-Fructose 6-phosphate (R08575, EC 2.2.1.2). Catalysed by transaldolase: TALDO1 (117030418).
3. Sedoheptulose 7-phosphate + D-Glyceraldehyde 3-phosphate <=> D-Ribose 5-phosphate + D-Xylulose 5-phosphate (R01641, EC 2.2.1.1). Catalysed by transketolase: TKTL1, TKT, TKTL2.
4. D-Xylulose 5-phosphate <=> D-Ribulose 5-phosphate. D-Ribulose 5-phosphate <=> D-Xylulose 5-phosphate (R01529, EC 5.1.3.1). Catalysed by ribulose-phosphate 3-epimerase: RPE (117026355).
5. D-Ribulose 5-phosphate <=> D-Ribose 5-phosphate. D-Ribose 5-phosphate <=> D-Ribulose 5-phosphate (R01056, EC 5.3.1.6). Catalysed by ribose 5-phosphate isomerase A: RPIA (117033176).

## Citrate cycle, first carbon oxidation, oxaloacetate => 2-oxoglutarate (module M00010, complete in this genome)
1. Oxaloacetate + Acetyl-CoA => Citrate. Citrate + CoA <=> Acetyl-CoA + H2O + Oxaloacetate (R00351, EC 2.3.3.1). Catalysed by citrate synthase: CS (117028502).
2. Citrate => Isocitrate. Citrate <=> cis-Aconitate + H2O (R01325, EC 4.2.1.3). Catalysed by aconitate hydratase: ACO2 (117029187), ACO1 (117031713). Then: Isocitrate <=> cis-Aconitate + H2O (R01900, EC 4.2.1.3). Catalysed by aconitate hydratase: ACO2, ACO1. Alternatively: Citrate <=> Isocitrate (R01324, EC 4.2.1.3). Catalysed by aconitate hydratase: ACO2, ACO1.
3. Isocitrate => 2-Oxoglutarate. Isocitrate + NADP+ <=> Oxalosuccinate + NADPH + H+ (R01899, EC 1.1.1.42). Catalysed by isocitrate dehydrogenase: IDH2 (117018954), IDH1 (117025803). Then: Oxalosuccinate <=> 2-Oxoglutarate + CO2 (R00268, EC 1.1.1.42). Catalysed by isocitrate dehydrogenase: IDH2, IDH1. Alternatively: Isocitrate + NADP+ <=> 2-Oxoglutarate + CO2 + NADPH + H+ (R00267, EC 1.1.1.42). Catalysed by isocitrate dehydrogenase: IDH2, IDH1. Alternatively: Isocitrate + NAD+ <=> 2-Oxoglutarate + CO2 + NADH + H+ (R00709, EC 1.1.1.41). Catalysed by isocitrate dehydrogenase (NAD+): IDH3B (117015923), IDH3A (117018802), IDH3G (117023137), 117030332.

## Serine biosynthesis, glycerate-3P => serine (module M00020, complete in this genome)
1. 3-Phospho-D-glycerate <=> 3-Phosphonooxypyruvate. 3-Phospho-D-glycerate + NAD+ <=> 3-Phosphonooxypyruvate + NADH + H+ (R01513, EC 1.1.1.95). Catalysed by D-3-phosphoglycerate dehydrogenase / 2-oxoglutarate reductase: PHGDH (117015278), 117017512.
2. 3-Phosphonooxypyruvate <=> O-Phospho-L-serine. O-Phospho-L-serine + 2-Oxoglutarate <=> 3-Phosphonooxypyruvate + L-Glutamate (R04173, EC 2.6.1.52). Catalysed by phosphoserine aminotransferase: PSAT1 (117032077), 117038286.
3. O-Phospho-L-serine => L-Serine. O-Phospho-L-serine + H2O <=> L-Serine + Orthophosphate (R00582, EC 3.1.3.3). Catalysed by phosphoserine phosphatase: PSPH (117024430).

## Proline biosynthesis, glutamate => proline (module M00015, complete in this genome)
1. L-Glutamate => L-Glutamyl 5-phosphate. ATP + L-Glutamate <=> ADP + L-Glutamyl 5-phosphate (R00239, EC 2.7.2.11). Catalysed by delta-1-pyrroline-5-carboxylate synthetase: ALDH18A1 (117035834).
2. L-Glutamyl 5-phosphate => L-Glutamate 5-semialdehyde. L-Glutamate 5-semialdehyde + Orthophosphate + NADP+ <=> L-Glutamyl 5-phosphate + NADPH + H+ (R03313, EC 1.2.1.41). Catalysed by delta-1-pyrroline-5-carboxylate synthetase: ALDH18A1.
3. L-Glutamate 5-semialdehyde => (S)-1-Pyrroline-5-carboxylate. L-Glutamate 5-semialdehyde <=> (S)-1-Pyrroline-5-carboxylate + H2O (R03314). Non-enzymatic.
4. (S)-1-Pyrroline-5-carboxylate => L-Proline. L-Proline + NADP+ <=> (S)-1-Pyrroline-5-carboxylate + NADPH + H+ (R01251, EC 1.5.1.2). Catalysed by pyrroline-5-carboxylate reductase: PYCR1 (117012627), PYCR2 (117018683), PYCR3 (117034084).

## Cysteine biosynthesis, homocysteine + serine => cysteine (module M00338, complete in this genome)
1. L-Serine + L-Homocysteine => L-Cystathionine. L-Serine + L-Homocysteine <=> L-Cystathionine + H2O (R01290, EC 4.2.1.22). Catalysed by cystathionine beta-synthase: CBS (117035995).
2. L-Cystathionine => L-Cysteine. L-Cystathionine + H2O <=> L-Cysteine + Ammonia + 2-Oxobutanoate (R01001, EC 4.4.1.1). Catalysed by cystathionine gamma-lyase: 117016100, CTH (117027487).

## Further reactions
3-Methyl-2-oxobutanoic acid <=> L-Valine. L-Valine + 2-Oxoglutarate <=> 3-Methyl-2-oxobutanoic acid + L-Glutamate (R01214, EC 2.6.1.42). Catalysed by branched-chain amino acid aminotransferase: BCAT1 (117028777), BCAT2 (117034892).
(S)-3-Methyl-2-oxopentanoic acid <=> L-Isoleucine. L-Isoleucine + 2-Oxoglutarate <=> (S)-3-Methyl-2-oxopentanoic acid + L-Glutamate (R02199, EC 2.6.1.42). Catalysed by branched-chain amino acid aminotransferase: BCAT1, BCAT2.
L-Homocysteine => L-Methionine. 5-Methyltetrahydrofolate + L-Homocysteine <=> Tetrahydrofolate + L-Methionine (R00946, EC 2.1.1.13). Catalysed by 5-methyltetrahydrofolate--homocysteine methyltransferase: MTR (117018577).
L-Glutamate => N-Acetyl-L-glutamate. Acetyl-CoA + L-Glutamate <=> CoA + N-Acetyl-L-glutamate (R00259, EC 2.3.1.1). Catalysed by N-acetylglutamate synthase: NAGS (117013646).
L-Threonine => 2-Oxobutanoate. L-Threonine <=> 2-Oxobutanoate + Ammonia (R00996, EC 4.3.1.19). Catalysed by L-serine/L-threonine ammonia-lyase: SDSL (117017209), SDS (117017389).
L-Methionine => S-Adenosyl-L-methionine. Orthophosphate + Diphosphate + S-Adenosyl-L-methionine <=> ATP + L-Methionine + H2O (R00177, EC 2.5.1.6). Catalysed by S-adenosylmethionine synthetase: MAT2B (117016711), MAT2A (117033036), MAT1A (117036225).
N-Acetylornithine => L-Ornithine. N-Acetylornithine + H2O <=> Acetate + L-Ornithine (R00669, EC 3.5.1.14). Catalysed by aminoacylase: ACY1 (117036570).
D-Fructose 6-phosphate <=> D-Fructose 1,6-bisphosphate. ATP + D-Fructose 6-phosphate <=> ADP + D-Fructose 1,6-bisphosphate (R00756, EC 2.7.1.11). Catalysed by 6-phosphofructokinase 1: PFKP (117019931), PFKM (117028543), PFKL (117037858).
D-Fructose 1,6-bisphosphate <=> D-Glyceraldehyde 3-phosphate. D-Fructose 1,6-bisphosphate <=> Glycerone phosphate + D-Glyceraldehyde 3-phosphate (R01068, EC 4.1.2.13). Catalysed by fructose-bisphosphate aldolase, class I: ALDOC (117013629), ALDOA (117019661), ALDOB (117031674).
Phenylpyruvate => L-Phenylalanine. L-Phenylalanine + 2-Oxoglutarate <=> Phenylpyruvate + L-Glutamate (R00694, EC 2.6.1.1). Catalysed by aspartate aminotransferase, cytoplasmic: GOT1 (117036320); aspartate aminotransferase, mitochondrial: GOT2 (117035028).
3-(4-Hydroxyphenyl)pyruvate => L-Tyrosine. L-Tyrosine + 2-Oxoglutarate <=> 3-(4-Hydroxyphenyl)pyruvate + L-Glutamate (R00734, EC 2.6.1.1). Catalysed by aspartate aminotransferase, cytoplasmic: GOT1; aspartate aminotransferase, mitochondrial: GOT2.
D-Ribose 5-phosphate => 5-Phospho-alpha-D-ribose 1-diphosphate. ATP + D-Ribose 5-phosphate <=> AMP + 5-Phospho-alpha-D-ribose 1-diphosphate (R01049, EC 2.7.6.1). Catalysed by ribose-phosphate pyrophosphokinase: PRPS1L1 (117012203), 117027665, PRPS2 (117028106), PRPS1 (117028425).
Pyruvate => Oxaloacetate. ATP + Pyruvate + HCO3- <=> ADP + Orthophosphate + Oxaloacetate (R00344, EC 6.4.1.1). Catalysed by pyruvate carboxylase: PC (117031199).
L-Aspartate <=> Oxaloacetate. L-Aspartate + 2-Oxoglutarate <=> Oxaloacetate + L-Glutamate (R00355, EC 2.6.1.1). Catalysed by aspartate aminotransferase, cytoplasmic: GOT1; aspartate aminotransferase, mitochondrial: GOT2.
L-Aspartate => L-Asparagine. ATP + L-Aspartate + L-Glutamine + H2O <=> AMP + Diphosphate + L-Asparagine + L-Glutamate (R00578, EC 6.3.5.4). Catalysed by asparagine synthase (glutamine-hydrolysing): ASNS (117012256).
L-Glutamate => L-Glutamine. ATP + L-Glutamate + Ammonia <=> ADP + Orthophosphate + L-Glutamine (R00253, EC 6.3.1.2). Catalysed by glutamine synthetase: GLUL (117014438), 117021215, 117026955, 117032407.
Glycine <=> L-Serine. 5,10-Methylenetetrahydrofolate + Glycine + H2O <=> Tetrahydrofolate + L-Serine (R00945, EC 2.1.2.1). Catalysed by glycine hydroxymethyltransferase: SHMT1 (117013027), SHMT2 (117028583).
L-Serine => Pyruvate. L-Serine <=> Pyruvate + Ammonia (R00220, EC 4.3.1.17, 4.3.1.19). Catalysed by L-serine/L-threonine ammonia-lyase: SDSL, SDS.
2-Oxoglutarate <=> L-Glutamate. L-Alanine + 2-Oxoglutarate <=> Pyruvate + L-Glutamate (R00258, EC 2.6.1.2). Catalysed by alanine transaminase: GPT (117033869), GPT2 (117034808).
(S)-1-Pyrroline-5-carboxylate => L-Proline. L-Proline + NAD+ <=> (S)-1-Pyrroline-5-carboxylate + NADH + H+ (R01248, EC 1.5.1.2). Catalysed by pyrroline-5-carboxylate reductase: PYCR1, PYCR2, PYCR3.
L-Phenylalanine => L-Tyrosine. Tetrahydrobiopterin + L-Phenylalanine + Oxygen <=> Dihydrobiopterin + L-Tyrosine + H2O (R01795, EC 1.14.16.1). Catalysed by phenylalanine-4-hydroxylase: PAH (117029031).
L-Leucine <=> 4-Methyl-2-oxopentanoate. L-Leucine + 2-Oxoglutarate <=> 4-Methyl-2-oxopentanoate + L-Glutamate (R01090, EC 2.6.1.42). Catalysed by branched-chain amino acid aminotransferase: BCAT1, BCAT2.

## Modules complete in this genome
Serine biosynthesis, glycerate-3P => serine (M00020)
Urea cycle (M00029)
Cysteine biosynthesis, homocysteine + serine => cysteine (M00338)
Citrate cycle, first carbon oxidation, oxaloacetate => 2-oxoglutarate (M00010)
Glycolysis, core module involving three-carbon compounds (M00002)
PRPP biosynthesis, ribose-5P => PRPP (M00005)
Pentose phosphate pathway, non-oxidative phase, fructose-6P => ribose-5P (M00007)
Proline biosynthesis, glutamate => proline (M00015)
Arginine biosynthesis, ornithine => arginine (M00844)
